One subsystem of Pseudomonas putida KT2440 (brsynth/rptools), a genome-scale metabolic model of Pseudomonas putida KT2440: 6 reactions and 6 genes.

reaction | equation | compartment | EC | gene rule | PMID
R1D0E6BA2 | H(+) + pyruvate + D-glyceraldehyde 3-phosphate → CO2 + 1-deoxy-D-xylulose 5-phosphate | cytoplasm | 2.2.1.7 | DXS_PSEPK | -
R44EABFA5 | H(+) + NADPH + 1-deoxy-D-xylulose 5-phosphate → 2-C-methyl-D-erythritol 4-phosphate + NADP(+) | cytoplasm | 1.1.1.267 | DXR_PSEPK | -
RA5E05149 | H(+) + 2-C-methyl-D-erythritol 4-phosphate + CTP → diphosphate + 4-CDP-2-C-methyl-D-erythritol | cytoplasm | 2.7.7.60 | ISPD_PSEPK | -
R6DC5ED65 | 4-CDP-2-C-methyl-D-erythritol + ATP → H(+) + 4-CDP-2-C-methyl-D-erythritol 2-phosphate + ADP | cytoplasm | 2.7.1.148 | ISPE_PSEPK | -
R870CDBC7 | 4-CDP-2-C-methyl-D-erythritol 2-phosphate → 2-C-methyl-D-erythritol 2,4-cyclic diphosphate + CMP | cytoplasm | 4.6.1.12 | ISPF_PSEPK | -
R4D22A370 | dimethylallyl diphosphate ⇌ isopentenyl diphosphate | cytoplasm | 5.3.3.2 | Q88QC9_PSEPK | -

Genes: DXS_PSEPK, DXR_PSEPK, Q88QC9_PSEPK, ISPE_PSEPK, ISPF_PSEPK, ISPD_PSEPK

Subsystem: metacyc:methylerythritol phosphate pathway II